ppGpp biosynthesis in an organism or community that the file does not name
Subsystem of bin_196 (David-Lee86/min-com-choc), a genome-scale metabolic model of an organism or community that the file does not name. It holds 6 reactions and 22 genes.

1. GDP diphosphokinase
   ATP + GDP => AMP + ppGpp + H+  (cytosol)
   Genes: (bin_196_contig125_13348_13542_+) or (bin_196_contig128_2788_2925_+) or (bin_196_contig125_12251_12721_+) or (bin_196_contig109_2129_2341_-) or (bin_196_contig128_1016_1330_+) or (bin_196_contig125_11761_12237_+) or (bin_196_contig109_3648_4244_-) or (bin_196_contig125_12768_13334_+) or (bin_196_contig109_2926_3375_-) or (bin_196_contig128_2955_3143_+) or (bin_196_contig125_13620_13838_+) or (bin_196_contig128_1798_2637_+) or (bin_196_contig109_3368_3685_-) or (bin_196_contig128_1380_1871_+)

2. Guanosine-3',5'-bis(diphosphate) 3'-pyrophosphohydrolase
   ppGpp + H2O => diphosphate + GDP  (cytosol)
   Genes: (bin_196_contig125_13348_13542_+) or (bin_196_contig128_2788_2925_+) or (bin_196_contig125_12251_12721_+) or (bin_196_contig109_2129_2341_-) or (bin_196_contig128_1016_1330_+) or (bin_196_contig125_11761_12237_+) or (bin_196_contig109_3648_4244_-) or (bin_196_contig125_12768_13334_+) or (bin_196_contig109_2926_3375_-) or (bin_196_contig128_2955_3143_+) or (bin_196_contig125_13620_13838_+) or (bin_196_contig128_1798_2637_+) or (bin_196_contig109_3368_3685_-) or (bin_196_contig128_1380_1871_+)

3. ATP:GTP 3'-pyrophosphotransferase
   ATP + GTP => pppGpp + AMP + H+  (cytosol)
   Genes: (bin_196_contig125_13348_13542_+) or (bin_196_contig128_2788_2925_+) or (bin_196_contig125_12251_12721_+) or (bin_196_contig109_2129_2341_-) or (bin_196_contig128_1016_1330_+) or (bin_196_contig125_11761_12237_+) or (bin_196_contig109_3648_4244_-) or (bin_196_contig125_12768_13334_+) or (bin_196_contig109_2926_3375_-) or (bin_196_contig128_2955_3143_+) or (bin_196_contig125_13620_13838_+) or (bin_196_contig128_1798_2637_+) or (bin_196_contig109_3368_3685_-) or (bin_196_contig128_1380_1871_+)

4. guanosine 3'-diphosphate 5'-triphosphate 3'-diphosphatase
   pppGpp + H2O => GTP + diphosphate  (cytosol)
   Genes: (bin_196_contig125_13348_13542_+) or (bin_196_contig128_2788_2925_+) or (bin_196_contig125_12251_12721_+) or (bin_196_contig109_2129_2341_-) or (bin_196_contig128_1016_1330_+) or (bin_196_contig125_11761_12237_+) or (bin_196_contig109_3648_4244_-) or (bin_196_contig125_12768_13334_+) or (bin_196_contig109_2926_3375_-) or (bin_196_contig128_2955_3143_+) or (bin_196_contig125_13620_13838_+) or (bin_196_contig128_1798_2637_+) or (bin_196_contig109_3368_3685_-) or (bin_196_contig128_1380_1871_+)

5. Guanosine 3'-diphosphate 5'-triphosphate 5'-phosphohydrolase
   H2O + pppGpp => H+ + phosphate + ppGpp  (cytosol)
   Genes: (bin_196_contig102_13182_13730_+) or (bin_196_contig80_4765_5166_+) or (bin_196_contig80_5443_5688_+) or (bin_196_contig102_12810_13151_+) or (bin_196_contig80_5800_6075_+) or (bin_196_contig102_13708_14298_+) or (bin_196_contig80_5151_5414_+)

6. ATP:nucleoside-diphosphate phosphatransferase
   ATP + GDP => ADP + GTP  (cytosol)
   Genes: bin_196_contig97_2872_3303_+